AGORA 1.03 Akkermansia muciniphila ATCC BAA-835: Glutamate metabolism
Organism: Akkermansia muciniphila ATCC BAA-835
9 reactions and 8 genes.

- D-Glutamate <-> L-glutamate(1-) in the cytosol. glutamate racemase (EC 5.1.1.3), no gene assigned.
- ATP + L-glutamate(1-) + Ammonium -> ADP + L-glutamine + H+ + phosphate in the cytosol. Glutamine Synthetase (EC 6.3.1.2), encoded by 349741.23.peg.1477 or 349741.6.peg.1425.
- L-glutamine + H2O -> L-glutamate(1-) + Ammonium in the cytosol. glutaminase (EC 1.4.1.13, 1.4.7.1, 3.5.1.2), encoded by 349741.23.peg.45.
- L-glutamate(1-) + H+ -> 4-Aminobutanoate + CO2 in the cytosol. Glutamate Decarboxylase (EC 4.1.1.15), encoded by 349741.23.peg.433.
- L-glutamate(1-) + H2O + NADP+ <-> 2-Oxoglutarate + H+ + NADPH + Ammonium in the cytosol. glutamate dehydrogenase (NADP) (EC 1.4.1.13, 1.4.1.3, 1.4.1.4), encoded by 349741.23.peg.2437.
- 2 L-glutamate(1-) + NADP+ <-> 2-Oxoglutarate + L-glutamine + H+ + NADPH in the cytosol. L-Glutamate:NADP+ oxidoreductase (transaminating), encoded by 349741.23.peg.1479.
- 2-Oxoglutarate + L-glutamine + H+ + NADPH -> 2 L-glutamate(1-) + NADP+ in the cytosol. glutamate synthase (NADPH) (EC 1.4.1.13), encoded by 349741.6.peg.1212 or 349741.23.peg.1479.
- 1-Pyrroline-5-carboxylate + 2 H2O + NAD+ -> L-glutamate(1-) + H+ + NADH in the cytosol. 1-pyrroline-5-carboxylate dehydrogenase (EC 1.2.1.88, 1.5.1.12), encoded by 349741.23.peg.2458.
- L-Glutamate 5-semialdehyde + H2O + NAD+ -> L-glutamate(1-) + 2 H+ + NADH in the cytosol. 1-pyrroline-5-carboxylate dehydrogenase (EC 1.2.1.88, 1.5.1.12), encoded by 349741.23.peg.2458.